One subsystem of PS_utrecht_gapfilled_RCH2-sucrose (NJPBioInfoProjects/bf768_final_project_psimiae_database), a genome-scale metabolic model of an organism or community that the file does not name: 3 reactions.
The model file names no subsystems; reactions are grouped by the subsystem or pathway that their identifiers have in BiGG, VMH, KEGG or MetaCyc, so a group may be only a fragment of its pathway.

reaction | equation | compartment | EC | gene rule | PMID
UDP-N-acetyl-D-glucosamine pyrophosphohydrolase (periplasm) | 2 H+ + UMP + N-Acetyl-D-glucosamine1-phosphate => UDP-N-acetylglucosamine + H2O | cytosol | 3.6.1.45 | - | -
Glycerone phosphate phosphohydrolase (alkaline optimum) | H2O + Glycerone-phosphate => Glycerone + Phosphate | cytosol | 3.1.3.1, 3.1.3.2 | - | -
D-glucose aldose-ketose-isomerase | D-Fructose => D-Glucose | cytosol | 5.3.1.5 | - | -

Subsystem: Alternate Carbon Metabolism